Steroid hormone biosynthesis in Listeria monocytogenes serotype 4b str. 10-0809
Subsystem of 1196162.3 (emmamglass/PATHGENN), a genome-scale metabolic model of Listeria monocytogenes serotype 4b str. 10-0809. It holds 3 reactions and 2 genes.
The model file names no subsystems; reactions are grouped by the subsystem or pathway that their identifiers have in BiGG, VMH, KEGG or MetaCyc, so a group may be only a fragment of its pathway.
The model names genes by KEGG entries, such as vir:X953_15095. These are probably homologs, not this organism's own genes.

1. Estrone 3-sulfate sulfohydrolase, EC 3.1.6.1, 3.1.6.2
   Estrone 3-sulfate + H2O => Estrone + Sulfate + H+  (cytosol)
   Genes: vir:X953_15095

2. 5alpha-pregnane-3,20-dione:NADP+ 5-oxidoreductase, EC 1.3.1.22, 1.3.1.30
   5alpha-Pregnane-3,20-dione + NADP <=> Progesterone + NADPH + H+  (cytosol)
   Genes: lla:L176238

3. 5alpha-Dihydrodeoxycorticosterone:NADP+ 5-oxidoreductase, EC 1.3.1.30
   DOC + NADPH + H+ <=> Allopregnane-21-ol-3,20-dione + NADP  (cytosol)
   Genes: lla:L176238